180_genome (pavan-kumar-s/community_modelling): folate transformations I
Organism: an organism or community that the file does not name
7 reactions and 4 genes.

- Homocysteine + 5-Methyltetrahydrofolate -> L-Methionine + Tetrahydrofolate in the cytosol. 5-Methyltetrahydrofolate:L-homocysteine S-methyltransferase (EC 2.1.1.13), encoded by NODE_1_2179668_2178055.
- ATP + Formate + Tetrahydrofolate -> Phosphate + ADP + 10-Formyltetrahydrofolate in the cytosol. Formate:tetrahydrofolate ligase (ADP-forming) (EC 6.3.4.3), encoded by NODE_1_1287513_1285846.
- H2O + 5-10-Methenyltetrahydrofolate <-> H+ + 10-Formyltetrahydrofolate in the cytosol. 5,10-Methenyltetrahydrofolate 5-hydrolase(decyclizing) (EC 3.5.4.9), encoded by NODE_1_930074_929238.
- H2O + Glycine + 5-10-Methylenetetrahydrofolate <-> L-Serine + Tetrahydrofolate in the cytosol. 5,10-Methylenetetrahydrofolate:glycine hydroxymethyltransferase (EC 2.1.2.1), encoded by NODE_1_445649_446860.
- L-Serine + H4MPT -> H2O + Glycine + 5,10-Methylenetetrahydromethanopterin in the cytosol. 5,10-methylenetetrahydromethanopterin:glycine hydroxymethyltransferase (EC 2.1.2.1), encoded by NODE_1_445649_446860. Closed in the default model.
- NADP + 5-10-Methylenetetrahydrofolate <-> NADPH + 5-10-Methenyltetrahydrofolate in the cytosol. 5,10-methylenetetrahydrofolate:NADP+ oxidoreductase (EC 1.5.1.5), encoded by NODE_1_930074_929238.
- 5-Methyltetrahydropteroyltri-L-glutamate + Selenohomocysteine <-> Tetrahydropteroyltri-L-glutamate + Selenomethionine in the cytosol. 5-methyltetrahydropteroyltri-L-glutamate:L-selenohomocysteine Se-methyltransferase (EC 2.1.1.13), encoded by NODE_1_2179668_2178055.

Genes: NODE_1_1287513_1285846, NODE_1_445649_446860, NODE_1_2179668_2178055, NODE_1_930074_929238